Caprolactam degradation in Saprospira grandis (strain Lewin)
Subsystem of Path2Models BMID000000140803, a genome-scale metabolic model of Saprospira grandis (strain Lewin). It holds 2 reactions and 3 genes.
The model assigns no subsystems; reactions are grouped by the KEGG pathway of their KEGG reaction, so a group may be only a fragment of its pathway. Arrows are two-way because the pipeline did not curate directions.

- H(+) + NADH(2-) + 3-oxoadipyl-CoA(5-) <-> 3-hydroxyadipyl-CoA + NAD(+) in the intracellular. (S)-3-hydroxyacyl-CoA:NAD+ oxidoreductase (EC 1.1.1.157, 1.1.1.35), encoded by SGRA_2891 or SGRA_p0040 or SGRA_2517.
- H2O + 2,3-didehydroadipoyl-CoA <-> 3-hydroxyadipyl-CoA in the intracellular. (3S)-3-hydroxyacyl-CoA hydro-lyase (EC 4.2.1.17), encoded by SGRA_2517.

Genes: SGRA_2891, SGRA_p0040, SGRA_2517